Pyrimidine catabolism in Enterococcus faecalis TX0309B
Subsystem of AGORA2 Enterococcus faecalis TX0309B, a genome-scale metabolic model of Enterococcus faecalis TX0309B, version 2.01. It holds 20 reactions and 22 genes.

1. ATP:2-deoxy-5-hydroxymethylcytidine-5-diphosphate phosphotransferase
   2-Deoxy-5-hydroxymethylcytidine-5-diphosphate + ATP ⇌ 2-Deoxy-5-hydroxymethylcytidine-5-triphosphate + ADP  (cytosol)
   Genes: WP_002381321.1

2. Cytosine Deaminase, EC 3.5.4.1
   cytosine + Water + proton → Ammonium + uracil  (cytosol)
   Genes: HMPREF9507_RS11450 or HMPREF9507_RS08340 or HMPREF9507_RS08345 or HMPREF9507_RS11505

3. Pyrimidine-Nucleoside Phosphorylase (Uracil), EC 2.4.2.2, 2.4.2.3
   hydrogenphosphate + Uridine ⇌ alpha-D-Ribose 1-phosphate + uracil  (cytosol)
   Genes: HMPREF9507_RS17495 or WP_002356165.1

4. pyrimidine nucleoside phosphorylase cytosine, EC 2.4.2.2
   cytosine + alpha-D-Ribose 1-phosphate ⇌ Cytidine + hydrogenphosphate  (cytosol)
   Genes: HMPREF9507_RS17495 or WP_002356165.1

5. Cytidine Deaminase, EC 3.5.4.5
   Cytidine + Water + proton → Ammonium + Uridine  (cytosol)
   Genes: (WP_002356167.1 or HMPREF9507_RS17505) or HMPREF9507_RS14390

6. dCMP deaminase irreversible
   dCMP + Water + proton → dUMP + Ammonium  (cytosol)
   Genes: HMPREF9507_RS13485

7. 5-Nucleotidase (dUMP), EC 3.1.3.5, 3.1.3.89
   dUMP + Water → Deoxyuridine + hydrogenphosphate  (cytosol)
   Genes: WP_002399507.1 or HMPREF9507_RS15515

8. dCTP aminohydrolase (dUMP-forming)
   dCTP + 2 Water → dUMP + Ammonium + Diphosphate  (cytosol)
   Genes: WP_002356167.1 or HMPREF9507_RS17505

9. NAD dependent dihydoorotic acid dehydrogenase
   (S)-dihydroorotate + Nicotinamide adenine dinucleotide → proton + Nicotinamide adenine dinucleotide - reduced + Orotate  (cytosol)
   Genes: 749504.3.385_10.peg or 749504.3.386_11.peg

10. Dihydropyrimidinase (5, 6-Dihydrouracil), EC 3.5.2.2
   5,6-dihydrouracil + Water → N-carbamoyl-beta-alaninate + proton  (cytosol)
   Genes: HMPREF9507_RS12200 or WP_002387141.1

11. DUTP Diphosphatase, EC 3.6.1.-, 3.6.1.23, 3.6.1.9
   dUTP + Water → dUMP + proton + Diphosphate  (cytosol)
   Genes: HMPREF9507_RS15620 or (HMPREF9507_RS13530 or WP_010706548.1)

12. 5-Methylcytosine aminohydrolase, EC 3.5.4.1
   5-Methylcytosine + Water + proton → Ammonium + Thymine  (cytosol)
   Genes: HMPREF9507_RS08340 or HMPREF9507_RS08345 or HMPREF9507_RS11505 or HMPREF9507_RS11450

13. 5, 6-Dihydrothymine:NAD+ Oxidoreductase, EC 1.3.1.1
   proton + Nicotinamide adenine dinucleotide - reduced + Thymine → 5,6-dihydrothymine + Nicotinamide adenine dinucleotide  (cytosol)
   Genes: HMPREF9507_RS06415 or WP_002382322.1

14. Dihydropyrimidinase (Dihydrothymine), EC 3.5.2.2
   5,6-dihydrothymine + Water → 3-Ureidoisobutyrate + proton  (cytosol)
   Genes: WP_002387141.1 or HMPREF9507_RS12200

15. 5-Nucleotidase (UMP), EC 3.1.3.5
   Water + UMP → hydrogenphosphate + Uridine  (cytosol)
   Genes: WP_002399507.1 or HMPREF9507_RS15515

16. 5-Nucleotidase (dCMP), EC 3.1.3.5, 3.1.3.89
   dCMP + Water → Deoxycytidine + hydrogenphosphate  (cytosol)
   Genes: WP_002399507.1 or HMPREF9507_RS15515

17. Deoxycytidine Deaminase, EC 3.5.4.5
   Deoxycytidine + Water + proton → Deoxyuridine + Ammonium  (cytosol)
   Genes: (WP_002356167.1 or HMPREF9507_RS17505) or HMPREF9507_RS14390

18. 5-Nucleotidase (CMP), EC 3.1.3.5, 3.1.3.91
   CMP + Water → Cytidine + hydrogenphosphate  (cytosol)
   Genes: HMPREF9507_RS15515 or WP_002399507.1

19. 5-Nucleotidase (dTMP), EC 3.1.3.35, 3.1.3.5, 3.1.3.89
   dTMP + Water → hydrogenphosphate + Thymidine  (cytosol)
   Genes: HMPREF9507_RS15515 or WP_002399507.1

20. 5, 6-Dihydrouracil:NAD+ Oxidoreductase, EC 1.3.1.1
   5,6-dihydrouracil + Nicotinamide adenine dinucleotide → proton + Nicotinamide adenine dinucleotide - reduced + uracil  (cytosol)
   Genes: HMPREF9507_RS06415 or WP_002382322.1